De Novo Triacylglycerol Biosynthesis TG(i-20:0/i-13:0/a-15:0) (SMP0164144)

Organism: Bos taurus
Category: Metabolite Pathway / Metabolic
Propagated by homology from SMP0040402

Description
A triglyceride (TG, triacylglycerol, TAG, or triacylglyceride) is an ester derived from glycerol and three fatty acids. Triglycerides are the main constituents of body fat in humans and other animals, as well as vegetable fat. They are also present in the blood to enable the bidirectional transference of adipose fat and blood glucose from the liver, and are a major component of human skin oils. (Wikipedia) De novo biosynthesis of triglycerides is also known as the phosphatidic acid pathway, and it is mainly associated with the liver and adipose tissue. All membrane-localized enzymes are coloured dark green in the image. First, dihydroxyacetone phosphate (or glycerone phosphate) from glycolysis is used by the cytosolic enzyme glycerol-3-phosphate dehydrogenase [NAD(+)] to synthesize sn-glycerol 3-phosphate. Second, the mitochondrial outer membrane enzyme glycerol-3-phosphate acyltransferase esterifies an acyl-group to the sn-1 position of sn-glycerol 3-phosphate to form 1-acyl-sn-glycerol 3-phosphate (lysophosphatidic acid or LPA). The next three steps are localized to the endoplasmic reticulum membrane. The enzyme 1-acyl-sn-glycerol-3-phosphate acyltransferase converts LPA into phosphatidic acid (1,2-diacyl-sn-glycerol 3-phosphate) by esterifying an acyl-group to the sn-2 position of the glycerol backbone. Next, magnesium-dependent phosphatidate phosphatase catalyzes the conversion of phosphatidic acid into diacylglycerol. Last, the enzyme diacylglycerol O-acyltransferase synthesizes triacylglycerol from diacylglycerol and a fatty acyl-CoA.

Proteins
Glycerol-3-phosphate dehydrogenase [NAD(+)], cytoplasmic (GPD1, Q5EA88)

Metabolites
Anteisopentadecanoyl-CoA; Coenzyme A; DG(i-20:0/i-13:0/0:0); Dihydroxyacetone phosphate; Glycerol 3-phosphate; Hydrogen Ion; Isoeicosanoyl-CoA; Isotridecanoyl-CoA; LysoPA(i-20:0/0:0); NAD; NADH; PA(i-20:0/i-13:0); Phosphate; TG(i-20:0/i-13:0/a-15:0); Water

Reactions among these elements
1. Dihydroxyacetone phosphate + NADH => Glycerol 3-phosphate + NAD; catalysed by Glycerol-3-phosphate dehydrogenase [NAD(+)], cytoplasmic (GPD1)
2. Isoeicosanoyl-CoA + Glycerol 3-phosphate => Coenzyme A + LysoPA(i-20:0/0:0); catalysed by Glycerol-3-phosphate acyltransferase (GNPAT)
3. LysoPA(i-20:0/0:0) + Isotridecanoyl-CoA => Coenzyme A + PA(i-20:0/i-13:0); catalysed by 1-Acyl-sn-glycerol-3-phosphate acyltransferase (AGPAT1)
4. PA(i-20:0/i-13:0) + Water => DG(i-20:0/i-13:0/0:0) + Phosphate; catalysed by Phosphatidate phosphatase
5. DG(i-20:0/i-13:0/0:0) + Anteisopentadecanoyl-CoA => TG(i-20:0/i-13:0/a-15:0) + Coenzyme A; catalysed by Diacylglycerol O-acyltransferase

References
PMID 16305752, PMID 16276094, PMID 11860120, PMID 19393038, PMID 11827942, PMID 12077321